# Porphyrin metabolism - Cupriavidus necator H16
KEGG pathway reh00860
Organism: Cupriavidus necator H16 (Prokaryotes > Bacteria > Betaproteobacteria > Cupriavidus)
Projected from a reference pathway through KEGG orthologs, so not all of it need apply to this organism.
Class: Metabolism > Metabolism of cofactors and vitamins

[Heme biosynthesis, plants and bacteria, glutamate => heme (module M00121, complete in this genome)]
(1) L-Glutamate => L-Glutamyl-tRNA(Glu). tRNA(Glu) + L-Glutamate + ATP <=> L-Glutamyl-tRNA(Glu) + Diphosphate + AMP (R05578, EC 6.1.1.17). Catalysed by glutamyl-tRNA synthetase: gltX1 (H16_A2403).
(2) L-Glutamyl-tRNA(Glu) => (S)-4-Amino-5-oxopentanoate. L-Glutamyl-tRNA(Glu) + NADPH + H+ <=> (S)-4-Amino-5-oxopentanoate + tRNA(Glu) + NADP+ (R04109, EC 1.2.1.70). Catalysed by glutamyl-tRNA reductase: hemA (H16_A3339).
(3) (S)-4-Amino-5-oxopentanoate => 5-Aminolevulinate. 5-Aminolevulinate <=> (S)-4-Amino-5-oxopentanoate (R02272, EC 5.4.3.8). Catalysed by glutamate-1-semialdehyde 2,1-aminomutase: hemL (H16_A0734).
(4) 5-Aminolevulinate => Porphobilinogen. 2 5-Aminolevulinate <=> Porphobilinogen + 2 H2O (R00036, EC 4.2.1.24). Catalysed by porphobilinogen synthase: hemB (H16_A3453).
(5) Porphobilinogen => Hydroxymethylbilane. 4 Porphobilinogen + H2O <=> Hydroxymethylbilane + 4 Ammonia (R00084, EC 2.5.1.61). Catalysed by hydroxymethylbilane synthase: hemC (H16_A2920).
(6) Hydroxymethylbilane => Uroporphyrinogen III. Hydroxymethylbilane <=> Uroporphyrinogen III + H2O (R03165, EC 4.2.1.75). Catalysed by uroporphyrinogen III methyltransferase / synthase: hemXD (H16_A2919).
(7) Uroporphyrinogen III => Coproporphyrinogen III. Uroporphyrinogen III <=> Coproporphyrinogen III + 4 CO2 (R03197, EC 4.1.1.37). Catalysed by uroporphyrinogen decarboxylase: hemE (H16_A3633).
(8) Coproporphyrinogen III => Protoporphyrinogen IX. Coproporphyrinogen III + Oxygen <=> Protoporphyrinogen IX + 2 CO2 + 2 H2O (R03220, EC 1.3.3.3). Catalysed by coproporphyrinogen III oxidase: hemF (H16_A0914). Alternatively: Coproporphyrinogen III + 2 S-Adenosyl-L-methionine <=> Protoporphyrinogen IX + 2 CO2 + 2 L-Methionine + 2 5'-Deoxyadenosine (R06895, EC 1.3.98.3). Catalysed by oxygen-independent coproporphyrinogen III oxidase: hemN (H16_A3615).
(9) Protoporphyrinogen IX => Protoporphyrin. Protoporphyrinogen IX + 3 Oxygen <=> Protoporphyrin + 3 Hydrogen peroxide (R03222, EC 1.3.3.4). Catalysed by protoporphyrinogen/coproporphyrinogen III oxidase: h16_B2453 (H16_B2453). Alternatively: Protoporphyrinogen IX + 3 Acceptor <=> Protoporphyrin + 3 Reduced acceptor (R12605, EC 1.3.99.-). Catalysed by protoporphyrinogen IX oxidase: h16_A3135 (H16_A3135).
(10) Protoporphyrin => Heme. Protoporphyrin + Fe2+ <=> Heme + 2 H+ (R00310, EC 4.98.1.1). Catalysed by protoporphyrin/coproporphyrin ferrochelatase: hemH (H16_A1134).

[Cobalamin biosynthesis, cobyrinate a,c-diamide => cobalamin (module M00122, complete in this genome)]
(1) Cob(II)yrinate a,c diamide => Adenosyl cobyrinate a,c diamide. 2 ATP + 2 Cob(II)yrinate a,c diamide + [Reduced NADPH---hemoprotein reductase] <=> 2 Triphosphate + 2 Adenosyl cobyrinate a,c diamide + [Oxidized NADPH---hemoprotein reductase] (R12184, EC 2.5.1.17). Catalysed by cob(I)alamin adenosyltransferase: h16_A3090 (H16_A3090); cob(I)alamin adenosyltransferase: btuR (H16_A2969).
(2) Adenosyl cobyrinate a,c diamide => Adenosyl cobyrinate hexaamide. Adenosyl cobyrinate a,c diamide + 4 L-Glutamine + 4 ATP + 4 H2O <=> Adenosyl cobyrinate hexaamide + 4 L-Glutamate + 4 Orthophosphate + 4 ADP (R05225, EC 6.3.5.10). Catalysed by adenosylcobyric acid synthase: cbiP (H16_A2961).
(3) Adenosyl cobyrinate hexaamide => Adenosyl cobinamide. ATP + Adenosyl cobyrinate hexaamide + (R)-1-Aminopropan-2-ol <=> ADP + Orthophosphate + Adenosyl cobinamide (R07302, EC 6.3.1.10). Catalysed by cobalamin biosynthesis protein CobC: cobD (H16_A2964); adenosylcobinamide-phosphate synthase: h16_A2713 (H16_A2713), cbiB (H16_A2963).
(4) Adenosyl cobinamide => Adenosyl cobinamide phosphate. Adenosyl cobinamide + ATP <=> Adenosyl cobinamide phosphate + ADP (R05221, EC 2.7.1.156). Catalysed by adenosylcobinamide kinase / adenosylcobinamide-phosphate guanylyltransferase: cobU (H16_A2962). Alternatively: Adenosyl cobinamide + GTP <=> Adenosyl cobinamide phosphate + GDP (R06558, EC 2.7.1.156). Catalysed by adenosylcobinamide kinase / adenosylcobinamide-phosphate guanylyltransferase: cobU.
* Alternative to steps 3-4: Adenosyl cobyrinate hexaamide => Adenosyl cobinamide phosphate. Adenosyl cobyrinate hexaamide + D-1-Aminopropan-2-ol O-phosphate + ATP <=> Adenosyl cobinamide phosphate + ADP + Orthophosphate (R06529, EC 6.3.1.10). Catalysed by cobalamin biosynthesis protein CobC: cobD; adenosylcobinamide-phosphate synthase: h16_A2713, cbiB.
(5) Adenosyl cobinamide phosphate => Adenosine-GDP-cobinamide. Adenosyl cobinamide phosphate + GTP <=> Adenosine-GDP-cobinamide + Diphosphate (R05222, EC 2.7.7.62). Catalysed by adenosylcobinamide kinase / adenosylcobinamide-phosphate guanylyltransferase: cobU.
(6) New starting compound: Dimethylbenzimidazole => N1-(5-Phospho-alpha-D-ribosyl)-5,6-dimethylbenzimidazole. Nicotinate D-ribonucleotide + Dimethylbenzimidazole <=> Nicotinate + N1-(5-Phospho-alpha-D-ribosyl)-5,6-dimethylbenzimidazole + H+ (R04148, EC 2.4.2.21). Catalysed by nicotinate-nucleotide--dimethylbenzimidazole phosphoribosyltransferase: cobT1 (H16_A2968).
(7) N1-(5-Phospho-alpha-D-ribosyl)-5,6-dimethylbenzimidazole => alpha-Ribazole. N1-(5-Phospho-alpha-D-ribosyl)-5,6-dimethylbenzimidazole + H2O <=> alpha-Ribazole + Orthophosphate (R04594, EC 3.1.3.73). Catalysed by alpha-ribazole phosphatase: cobC (H16_A2966).
(8) Adenosine-GDP-cobinamide + alpha-Ribazole => Cobamide coenzyme. Cobamide coenzyme + GMP <=> Adenosine-GDP-cobinamide + alpha-Ribazole (R05223, EC 2.7.8.26). Catalysed by adenosylcobinamide-GDP ribazoletransferase: cobS1 (H16_A2967).

[Heme biosynthesis, bacteria, glutamyl-tRNA => coproporphyrin III => heme (module M00926, partly present)]
(1) L-Glutamyl-tRNA(Glu) => (S)-4-Amino-5-oxopentanoate. Reaction R04109 (hemA), as in step 2 of module M00121.
(2) (S)-4-Amino-5-oxopentanoate => 5-Aminolevulinate. Reaction R02272 (hemL), as in step 3 of module M00121.
(3) 5-Aminolevulinate => Porphobilinogen. Reaction R00036 (hemB), as in step 4 of module M00121.
(4) Porphobilinogen => Hydroxymethylbilane. Reaction R00084 (hemC), as in step 5 of module M00121.
(5) Hydroxymethylbilane => Uroporphyrinogen III. Reaction R03165 (hemXD), as in step 6 of module M00121.
(6) Uroporphyrinogen III => Coproporphyrinogen III. Reaction R03197 (hemE), as in step 7 of module M00121.
(7) Coproporphyrinogen III => Coproporphyrin III. Coproporphyrinogen III + 3 Oxygen <=> Coproporphyrin III + 3 Hydrogen peroxide (R04178, EC 1.3.3.15). Catalysed by protoporphyrinogen/coproporphyrinogen III oxidase: h16_B2453.
(8) Coproporphyrin III => Fe-coproporphyrin III. Fe-coproporphyrin III + 2 H+ <=> Coproporphyrin III + Fe2+ (R11329, EC 4.99.1.9). Catalysed by protoporphyrin/coproporphyrin ferrochelatase: hemH.
(9) Fe-coproporphyrin III => Heme. Reaction R11522. No gene is listed for this step.

[Further reactions]
* Uroporphyrinogen III => Precorrin 2. 2 S-Adenosyl-L-methionine + Uroporphyrinogen III <=> 2 S-Adenosyl-L-homocysteine + Precorrin 2 (R03194, EC 2.1.1.107). Catalysed by uroporphyrin-III C-methyltransferase: cysG (H16_A2994), nirE (H16_B2285); uroporphyrinogen III methyltransferase / synthase: hemXD.
* Sirohydrochlorin => Cobalt-sirohydrochlorin. Sirohydrochlorin + Cobalt ion <=> Cobalt-sirohydrochlorin + 2 H+ (R05807, EC 4.99.1.3). Catalysed by sirohydrochlorin cobaltochelatase: cbiX (H16_A2993).
* Hydrogenobyrinate a,c diamide => Cob(II)yrinate a,c diamide. Hydrogenobyrinate a,c diamide + Cobalt ion + ATP + H2O <=> Cob(II)yrinate a,c diamide + Orthophosphate + ADP + H+ (R05227, EC 6.6.1.2). Catalysed by cobaltochelatase CobS: cobS2 (H16_B1888); cobaltochelatase CobT: cobT2 (H16_B1887).
* Siroheme => 12,18-Didecarboxysiroheme. Siroheme <=> 12,18-Didecarboxysiroheme + 2 CO2 (R12000, EC 4.1.1.111). Catalysed by siroheme decarboxylase: nirD (H16_B2280), nirG (H16_B2281), nirH (H16_B2282).
* Cob(I)yrinate a,c diamide => Adenosyl cobyrinate a,c diamide. Cob(I)yrinate a,c diamide + ATP <=> Adenosyl cobyrinate a,c diamide + Triphosphate (R05220, EC 2.5.1.17). Catalysed by cob(I)alamin adenosyltransferase: h16_A3090; cob(I)alamin adenosyltransferase: btuR.
* Uroporphyrinogen I => Coproporphyrinogen I. Uroporphyrinogen I <=> Coproporphyrinogen I + 4 CO2 (R04972, EC 4.1.1.37). Catalysed by uroporphyrinogen decarboxylase: hemE.
* Fe2+ => Fe3+. Oxygen + 4 Fe2+ + 4 H+ <=> 4 Fe3+ + 2 H2O (R00078, EC 1.16.3.1). Catalysed by bacterioferritin: bfr1 (H16_A0267), bfr2 (H16_A0328), h16_A2160 (H16_A2160), bfr3 (H16_A2248).
* Heme => Heme O. Heme + H2O + trans,trans-Farnesyl diphosphate <=> Heme O + Diphosphate (R07411, EC 2.5.1.141). Catalysed by heme o synthase: ctaB (H16_A0352).
* Heme O => Heme A. Heme O + H2O + 2 Acceptor <=> Heme A + 2 Reduced acceptor (R07412, EC 1.17.99.9). Catalysed by heme a synthase: ctaA (H16_A0351).
* Dihydro-heme d1 => Heme d1. Dihydro-heme d1 + Acceptor <=> Heme d1 + Reduced acceptor (R12698). Catalysed by dihydro-heme d1 dehydrogenase: nirN (H16_B2284).
* Cob(I)alamin => Cobamide coenzyme. ATP + Cob(I)alamin <=> Triphosphate + Cobamide coenzyme (R01492, EC 2.5.1.17). Catalysed by cob(I)alamin adenosyltransferase: h16_A3090; cob(I)alamin adenosyltransferase: btuR.
* Cobinamide => Adenosyl cobinamide. ATP + Cobinamide <=> Triphosphate + Adenosyl cobinamide (R07268, EC 2.5.1.17). Catalysed by cob(I)alamin adenosyltransferase: h16_A3090; cob(I)alamin adenosyltransferase: btuR.

[Modules complete in this genome]
* Heme biosynthesis, plants and bacteria, glutamate => heme (M00121)
* Cobalamin biosynthesis, cobyrinate a,c-diamide => cobalamin (M00122)
